One subsystem of 1041522.3 (emmamglass/ProbioticsAndWomensHealth), a genome-scale metabolic model of Mycobacterium colombiense CECT 3035: 8 reactions and 15 genes.
The model file names no subsystems; reactions are grouped by the subsystem or pathway that their identifiers have in BiGG, VMH, KEGG or MetaCyc, so a group may be only a fragment of its pathway.
Identifiers like mmal:CKJ54_20960 are KEGG genes, often of other species, which seem to stand in for this genome's matching genes.

- D-Glucose + ATP <-> D-glucose-6-phosphate + ADP + H+ in the cytosol. Hexokinase (EC 2.7.1.1, 2.7.1.2), encoded by mmal:CKJ54_20960 or azr:CJ010_12065 or xce:Xcel_2121.
- Glucose-1-phosphate + TTP <-> PPi + dTDPglucose in the cytosol. Dttp:Alpha-D-Glucose-1-Phosphate Thymidylyltransferase (EC 2.7.7.24), encoded by xyl:ET495_09035.
- dTDPglucose -> H2O + dTDP-4-oxo-6-deoxy-D-glucose in the cytosol. Dtdp-Glucose 4,6-Dehydratase (EC 4.2.1.46), encoded by hma:rrnAC2178 or mit:OCO_42970.
- dTDP-4-oxo-6-deoxy-D-glucose <-> dTDP-4-oxo-L-rhamnose in the cytosol. dTDP-4-dehydro-6-deoxy-D-glucose 3,5-epimerase (EC 5.1.3.13), encoded by mkn:MKAN_27450 or mchi:AN480_22460 or mmal:CKJ54_05055.
- NADPH + H+ + dTDP-4-oxo-L-rhamnose <-> dTDP-rhamnose + NADP in the cytosol. Dtdp-4-Dehydrorhamnose Reductase (EC 1.1.1.133), encoded by mia:OCU_40800.
- Streptomycin + ATP <-> Streptomycin 6-phosphate + ADP + H+ in the cytosol. ATP:streptomycin 6-phosphotransferase (EC 2.7.1.72), encoded by fre:Franean1_3590.
- 6-O-phosphonato-alpha-D-glucopyranose -> Inositol 3-phosphate in the cytosol. 1D-myo-inositol-3-phosphate lyase (isomerizing) (EC 5.5.1.4), encoded by mmal:CKJ54_00305.
- Inositol 3-phosphate + H2O -> Phosphate + L-Inositol in the cytosol. Myo-Inositol-1(Or 4)-Monophosphatase (EC 3.1.3.25), encoded by mpa:MAP_2818c or mpa:MAP_4148c or myo:OEM_29460.

Subsystem: Streptomycin biosynthesis